Nicotinate and nicotinamide metabolism in Metamycoplasma hominis
Subsystem of 2098.79 (emmamglass/PATHGENN), a genome-scale metabolic model of Metamycoplasma hominis. It holds 7 reactions and 6 genes.
The model file names no subsystems; reactions are grouped by the subsystem or pathway that their identifiers have in BiGG, VMH, KEGG or MetaCyc, so a group may be only a fragment of its pathway.
Gene identifiers with a prefix, such as mhom:MLBD4_00670, appear to be sequence matches in KEGG and can belong to other species.

reaction | equation | compartment | EC | gene rule | PMID
Atp:Nicotinamide-Nucleotide Adenylyltransferase, Nucleus | ATP + Nicotinamide ribonucleotide <-> PPi + NAD | cytosol | 2.7.7.1, 2.7.7.18 | mhom:MLBD4_00670 | -
Atp:Nicotinamide-Nucleotide Adenylyltransferase, Nucleus | Nicotinate ribonucleotide + ATP -> Deamido-NAD + PPi | cytosol | 2.7.7.1, 2.7.7.18 | mhom:MLBD4_00670 | -
Nad(+) Synthetase | ATP + NH3 + Deamido-NAD -> NAD + PPi + AMP + 2 H+ | cytosol | 6.3.1.5, 6.3.5.1 | mho:MHO_1800 | -
Nicotinate Phosphoribosyltransferase | PPi + Nicotinate ribonucleotide <-> Niacin + PRPP | cytosol | 2.4.2.11 | aaxa:NCTC10138_01451 or mhom:MLBD4_03080 | -
Nicotinamidase | Nicotinamide + H2O <-> NH3 + Niacin | cytosol | 3.5.1.19, 3.5.1.4 | dae:Dtox_2831 | -
Nicotinate D-ribonucleoside:orthophosphate ribosyltransferase | Nicotinate D-ribonucleoside + Phosphate <-> H+ + Niacin + Ribose 1-phosphate | cytosol | 2.4.2.1 | mho:MHO_3350 | -
N-Ribosylnicotinamide:orthophosphate ribosyltransferase | N-Ribosylnicotinamide + Phosphate <-> H+ + Nicotinamide + Ribose 1-phosphate | cytosol | 2.4.2.1 | mho:MHO_3350 | -

Genes: mhom:MLBD4_00670, aaxa:NCTC10138_01451, mhom:MLBD4_03080, dae:Dtox_2831, mho:MHO_3350, mho:MHO_1800